Pathway: Carbapenem biosynthesis - Mycobacterium avium subsp. paratuberculosis E1
KEGG pathway mavi00332
Organism: Mycobacterium avium subsp. paratuberculosis E1 (Prokaryotes > Bacteria > Actinomycetota > Mycobacterium)
Genes are placed on KEGG's reference pathway by orthology. The organism may not use every step.
Class: Metabolism > Biosynthesis of other secondary metabolites

Reactions
* L-Glutamate => L-Glutamyl 5-phosphate. ATP + L-Glutamate <=> ADP + L-Glutamyl 5-phosphate (R00239, EC 2.7.2.11). Catalysed by glutamate 5-kinase: RC58_07780.
* L-Glutamyl 5-phosphate => L-Glutamate 5-semialdehyde. L-Glutamate 5-semialdehyde + Orthophosphate + NADP+ <=> L-Glutamyl 5-phosphate + NADPH + H+ (R03313, EC 1.2.1.41). Catalysed by glutamate-5-semialdehyde dehydrogenase: proA (RC58_07855).
